MetaCyc:Calvin-Benson-Bassham cycle in an organism or community that the file does not name
Subsystem of Model Exported from COBRA Toolbox (emilpaulitz/PCM), a genome-scale metabolic model of an organism or community that the file does not name. It holds 43 reactions and 22 genes.

reaction | equation | compartment | EC | gene rule | PMID
R00762: D-Fructose-1,6-bisphosphate 1-phosphohydrolase | H2O, water + Fructose 1,6-bisphosphate + 4.18033 prot_G00738 => Orthophosphate + 2 H+, proton + D-Fructose 6-phosphate | chloroplast | 3.1.3.11 | ATws_4_3G49320 | -
R01063_EXP_1: D-glyceraldehyde-3-phosphate:NADP+ oxidoreductase (phosphorylating) | Nicotinamide adenine dinucleotide phosphate - reduced + H+, proton + 3-Phospho-D-glyceroyl phosphate + 0.0234215 prot_G00789 => Nicotinamide adenine dinucleotide phosphate + Orthophosphate + Glyceraldehyde 3-phosphate | chloroplast | 1.2.1.13, 1.2.1.59 | ATws_4_3G35450 | -
R01015: D-glyceraldehyde-3-phosphate aldose-ketose-isomerase | Glyceraldehyde 3-phosphate + 0.00227774 prot_G00537 => glycerone phosphate | chloroplast | 5.3.1.1 | ATws_4_2G20980 | -
R01015_REV: D-glyceraldehyde-3-phosphate aldose-ketose-isomerase (reversible) | glycerone phosphate + 0.00711163 prot_G00537 => Glyceraldehyde 3-phosphate | chloroplast | 5.3.1.1 | ATws_4_2G20980 | -
R01067_EXP_1: D-Fructose 6-phosphate:D-glyceraldehyde-3-phosphate glycolaldehyde transferase | D-Fructose 6-phosphate + Glyceraldehyde 3-phosphate + 0.173385 prot_G00596 => 2 H+, proton + Xylulose 5-phosphate + Erythrose 4-phosphate | chloroplast | 2.2.1.1 | ATws_4_2G43830 | -
R01063_EXP_2: D-glyceraldehyde-3-phosphate:NADP+ oxidoreductase (phosphorylating) | Nicotinamide adenine dinucleotide phosphate - reduced + H+, proton + 3-Phospho-D-glyceroyl phosphate + 0.0262377 prot_G00100 + 0.0236224 prot_G00231 => Nicotinamide adenine dinucleotide phosphate + Orthophosphate + Glyceraldehyde 3-phosphate | chloroplast | 1.2.1.13, 1.2.1.59 | ATws_4_1G21900 and ATws_4_1G42450 | -
R01067_EXP_2: D-Fructose 6-phosphate:D-glyceraldehyde-3-phosphate glycolaldehyde transferase | D-Fructose 6-phosphate + Glyceraldehyde 3-phosphate + 0.173354 prot_G00843 => 2 H+, proton + Xylulose 5-phosphate + Erythrose 4-phosphate | chloroplast | 2.2.1.1 | ATws_4_3G55640 | -
R01063_EXP_3: D-glyceraldehyde-3-phosphate:NADP+ oxidoreductase (phosphorylating) | Nicotinamide adenine dinucleotide phosphate - reduced + H+, proton + 3-Phospho-D-glyceroyl phosphate + 0.0236224 prot_G00231 + 0.0234215 prot_G00789 => Nicotinamide adenine dinucleotide phosphate + Orthophosphate + Glyceraldehyde 3-phosphate | chloroplast | 1.2.1.13, 1.2.1.59 | ATws_4_1G21900 and ATws_4_3G35450 | -
R01068_REV_EXP_1: D-fructose-1,6-bisphosphate D-glyceraldehyde-3-phosphate-lyase (glycerone-phosphate-forming) (reversible) | 4 H+, proton + glycerone phosphate + Glyceraldehyde 3-phosphate + 1.22417 prot_G00644 => Fructose 1,6-bisphosphate | chloroplast | 4.1.2.13 | ATws_4_2G10410 | -
R01068_EXP_1: D-fructose-1,6-bisphosphate D-glyceraldehyde-3-phosphate-lyase (glycerone-phosphate-forming) | Fructose 1,6-bisphosphate + 0.151835 prot_G00644 => 4 H+, proton + glycerone phosphate + Glyceraldehyde 3-phosphate | chloroplast | 4.1.2.13 | ATws_4_2G10410 | -
R01063_EXP_4: D-glyceraldehyde-3-phosphate:NADP+ oxidoreductase (phosphorylating) | Nicotinamide adenine dinucleotide phosphate - reduced + H+, proton + 3-Phospho-D-glyceroyl phosphate + 0.0262377 prot_G00100 + 0.0234215 prot_G00789 => Nicotinamide adenine dinucleotide phosphate + Orthophosphate + Glyceraldehyde 3-phosphate | chloroplast | 1.2.1.13, 1.2.1.59 | ATws_4_1G42450 and ATws_4_3G35450 | -
R01068_REV_EXP_2: D-fructose-1,6-bisphosphate D-glyceraldehyde-3-phosphate-lyase (glycerone-phosphate-forming) (reversible) | 4 H+, proton + glycerone phosphate + Glyceraldehyde 3-phosphate + 1.24014 prot_G00436 => Fructose 1,6-bisphosphate | chloroplast | 4.1.2.13 | ATws_4_2G21140 | -
R01068_EXP_2: D-fructose-1,6-bisphosphate D-glyceraldehyde-3-phosphate-lyase (glycerone-phosphate-forming) | Fructose 1,6-bisphosphate + 0.153816 prot_G00436 => 4 H+, proton + glycerone phosphate + Glyceraldehyde 3-phosphate | chloroplast | 4.1.2.13 | ATws_4_2G21140 | -
R01067_REV_EXP_1: D-Fructose 6-phosphate:D-glyceraldehyde-3-phosphate glycolaldehyde transferase (reversible) | 2 H+, proton + Xylulose 5-phosphate + Erythrose 4-phosphate + 0.173385 prot_G00596 => D-Fructose 6-phosphate + Glyceraldehyde 3-phosphate | chloroplast | 2.2.1.1 | ATws_4_2G43830 | -
R01068_REV_EXP_3: D-fructose-1,6-bisphosphate D-glyceraldehyde-3-phosphate-lyase (glycerone-phosphate-forming) (reversible) | 4 H+, proton + glycerone phosphate + Glyceraldehyde 3-phosphate + 1.24274 prot_G00950 => Fructose 1,6-bisphosphate | chloroplast | 4.1.2.13 | ATws_4_4G46160 | -
R01068_EXP_3: D-fructose-1,6-bisphosphate D-glyceraldehyde-3-phosphate-lyase (glycerone-phosphate-forming) | Fructose 1,6-bisphosphate + 0.154139 prot_G00950 => 4 H+, proton + glycerone phosphate + Glyceraldehyde 3-phosphate | chloroplast | 4.1.2.13 | ATws_4_4G46160 | -
R01067_REV_EXP_2: D-Fructose 6-phosphate:D-glyceraldehyde-3-phosphate glycolaldehyde transferase (reversible) | 2 H+, proton + Xylulose 5-phosphate + Erythrose 4-phosphate + 0.173354 prot_G00843 => D-Fructose 6-phosphate + Glyceraldehyde 3-phosphate | chloroplast | 2.2.1.1 | ATws_4_3G55640 | -
R01829_REV_EXP_1: sedoheptulose 1,7-bisphosphate D-glyceraldehyde-3-phosphate-lyase (reversible) | glycerone phosphate + Erythrose 4-phosphate + 1.22417 prot_G00644 => Sedoheptulose 1,7-bisphosphate | chloroplast | 4.1.2.13 | ATws_4_2G10410 | -
R01829_EXP_1: sedoheptulose 1,7-bisphosphate D-glyceraldehyde-3-phosphate-lyase | Sedoheptulose 1,7-bisphosphate + 3264.44 prot_G00644 => glycerone phosphate + Erythrose 4-phosphate | chloroplast | 4.1.2.13 | ATws_4_2G10410 | -
R01829_REV_EXP_2: sedoheptulose 1,7-bisphosphate D-glyceraldehyde-3-phosphate-lyase (reversible) | glycerone phosphate + Erythrose 4-phosphate + 1.24014 prot_G00436 => Sedoheptulose 1,7-bisphosphate | chloroplast | 4.1.2.13 | ATws_4_2G21140 | -
R01829_EXP_2: sedoheptulose 1,7-bisphosphate D-glyceraldehyde-3-phosphate-lyase | Sedoheptulose 1,7-bisphosphate + 3307.04 prot_G00436 => glycerone phosphate + Erythrose 4-phosphate | chloroplast | 4.1.2.13 | ATws_4_2G21140 | -
R01829_REV_EXP_3: sedoheptulose 1,7-bisphosphate D-glyceraldehyde-3-phosphate-lyase (reversible) | glycerone phosphate + Erythrose 4-phosphate + 1.24274 prot_G00950 => Sedoheptulose 1,7-bisphosphate | chloroplast | 4.1.2.13 | ATws_4_4G46160 | -
R01829_EXP_3: sedoheptulose 1,7-bisphosphate D-glyceraldehyde-3-phosphate-lyase | Sedoheptulose 1,7-bisphosphate + 3313.98 prot_G00950 => glycerone phosphate + Erythrose 4-phosphate | chloroplast | 4.1.2.13 | ATws_4_4G46160 | -
R01845: Sedoheptulose 1,7-bisphosphate 1-phosphohydrolase | H2O, water + Sedoheptulose 1,7-bisphosphate + 2.33294 prot_G00720 => Orthophosphate + Sedoheptulose 7-phosphate | chloroplast | 3.1.3.11, 3.1.3.37 | ATws_4_3G51020 | -
R01529_REV: D-Ribulose-5-phosphate 3-epimerase (reversible) | Xylulose 5-phosphate + 0.000975235 prot_G01481 => Ribulose 5-phosphate | chloroplast | 5.1.3.1 | ATws_4_5G59850 | -
R01529: D-Ribulose-5-phosphate 3-epimerase | Ribulose 5-phosphate + 0.000975235 prot_G01481 => Xylulose 5-phosphate | chloroplast | 5.1.3.1 | ATws_4_5G59850 | -
Ru5PK_h: Ru5P kinase | Adenosine 5-triphosphate + Ribulose 5-phosphate + 0.0168559 prot_G00255 => Adenosine 5-diphosphate + H+, proton + Ribulose 1,5-bisphosphate | chloroplast | 2.7.1.19 | ATws_4_1G38730 | -
R01512_REV_EXP_1: ATP:3-phospho-D-glycerate 1-phosphotransferase (reversible) | Adenosine 5-diphosphate + 3-Phospho-D-glyceroyl phosphate + 0.00435667 prot_G00068 => Adenosine 5-triphosphate + 3-Phosphoglycerate | chloroplast | 2.7.2.3 | ATws_4_1G51910 | -
R01512_EXP_1: ATP:3-phospho-D-glycerate 1-phosphotransferase | Adenosine 5-triphosphate + 3-Phosphoglycerate + 0.135432 prot_G00068 => Adenosine 5-diphosphate + 3-Phospho-D-glyceroyl phosphate | chloroplast | 2.7.2.3 | ATws_4_1G51910 | -
R01512_REV_EXP_2: ATP:3-phospho-D-glycerate 1-phosphotransferase (reversible) | Adenosine 5-diphosphate + 3-Phospho-D-glyceroyl phosphate + 0.00436922 prot_G00864 => Adenosine 5-triphosphate + 3-Phosphoglycerate | chloroplast | 2.7.2.3 | ATws_4_3G21630 | -
R01512_EXP_2: ATP:3-phospho-D-glycerate 1-phosphotransferase | Adenosine 5-triphosphate + 3-Phosphoglycerate + 0.135823 prot_G00864 => Adenosine 5-diphosphate + 3-Phospho-D-glyceroyl phosphate | chloroplast | 2.7.2.3 | ATws_4_3G21630 | -
RBC_h_EXP_1: RuBisCO | H2O, water + Ribulose 1,5-bisphosphate + CO2, carbon dioxide + 1.14905 prot_G00171 + 3.0458 prot_G01584 => 2 H+, proton + 2 3-Phosphoglycerate + rubisco carboxylation/oxygenation constraint | chloroplast | 4.1.1.39 | ATws_4_CG10370 and ATws_4_1G60170 | -
RBC_h_EXP_10: RuBisCO | H2O, water + Ribulose 1,5-bisphosphate + CO2, carbon dioxide + 1.15257 prot_G01410 + 3.0458 prot_G01652 => 2 H+, proton + 2 3-Phosphoglycerate + rubisco carboxylation/oxygenation constraint | chloroplast | 4.1.1.39 | ATws_4_CG10550 and ATws_4_5G37700 | -
RBC_h_EXP_11: RuBisCO | H2O, water + Ribulose 1,5-bisphosphate + CO2, carbon dioxide + 1.15244 prot_G01270 + 3.0458 prot_G01634 => 2 H+, proton + 2 3-Phosphoglycerate + rubisco carboxylation/oxygenation constraint | chloroplast | 4.1.1.39 | ATws_4_CG10670 and ATws_4_5G37690 | -
RBC_h_EXP_12: RuBisCO | H2O, water + Ribulose 1,5-bisphosphate + CO2, carbon dioxide + 1.15257 prot_G01410 + 3.0458 prot_G01634 => 2 H+, proton + 2 3-Phosphoglycerate + rubisco carboxylation/oxygenation constraint | chloroplast | 4.1.1.39 | ATws_4_CG10670 and ATws_4_5G37700 | -
RBC_h_EXP_2: RuBisCO | H2O, water + Ribulose 1,5-bisphosphate + CO2, carbon dioxide + 1.14905 prot_G00171 + 2.89058 prot_G01560 => 2 H+, proton + 2 3-Phosphoglycerate + rubisco carboxylation/oxygenation constraint | chloroplast | 4.1.1.39 | ATws_4_CG10480 and ATws_4_1G60170 | -
RBC_h_EXP_3: RuBisCO | H2O, water + Ribulose 1,5-bisphosphate + CO2, carbon dioxide + 1.14905 prot_G00171 + 3.0458 prot_G01652 => 2 H+, proton + 2 3-Phosphoglycerate + rubisco carboxylation/oxygenation constraint | chloroplast | 4.1.1.39 | ATws_4_CG10550 and ATws_4_1G60170 | -
RBC_h_EXP_4: RuBisCO | H2O, water + Ribulose 1,5-bisphosphate + CO2, carbon dioxide + 1.14905 prot_G00171 + 3.0458 prot_G01634 => 2 H+, proton + 2 3-Phosphoglycerate + rubisco carboxylation/oxygenation constraint | chloroplast | 4.1.1.39 | ATws_4_CG10670 and ATws_4_1G60170 | -
RBC_h_EXP_5: RuBisCO | H2O, water + Ribulose 1,5-bisphosphate + CO2, carbon dioxide + 1.15244 prot_G01270 + 3.0458 prot_G01584 => 2 H+, proton + 2 3-Phosphoglycerate + rubisco carboxylation/oxygenation constraint | chloroplast | 4.1.1.39 | ATws_4_CG10370 and ATws_4_5G37690 | -
RBC_h_EXP_6: RuBisCO | H2O, water + Ribulose 1,5-bisphosphate + CO2, carbon dioxide + 1.15257 prot_G01410 + 3.0458 prot_G01584 => 2 H+, proton + 2 3-Phosphoglycerate + rubisco carboxylation/oxygenation constraint | chloroplast | 4.1.1.39 | ATws_4_CG10370 and ATws_4_5G37700 | -
RBC_h_EXP_7: RuBisCO | H2O, water + Ribulose 1,5-bisphosphate + CO2, carbon dioxide + 1.15244 prot_G01270 + 2.89058 prot_G01560 => 2 H+, proton + 2 3-Phosphoglycerate + rubisco carboxylation/oxygenation constraint | chloroplast | 4.1.1.39 | ATws_4_CG10480 and ATws_4_5G37690 | -
RBC_h_EXP_8: RuBisCO | H2O, water + Ribulose 1,5-bisphosphate + CO2, carbon dioxide + 1.15257 prot_G01410 + 2.89058 prot_G01560 => 2 H+, proton + 2 3-Phosphoglycerate + rubisco carboxylation/oxygenation constraint | chloroplast | 4.1.1.39 | ATws_4_CG10480 and ATws_4_5G37700 | -
RBC_h_EXP_9: RuBisCO | H2O, water + Ribulose 1,5-bisphosphate + CO2, carbon dioxide + 1.15244 prot_G01270 + 3.0458 prot_G01652 => 2 H+, proton + 2 3-Phosphoglycerate + rubisco carboxylation/oxygenation constraint | chloroplast | 4.1.1.39 | ATws_4_CG10550 and ATws_4_5G37690 | -